Path2Models BMID000000140724: D-Alanine metabolism
Organism: Bacillus amyloliquefaciens subsp. plantarum CAU B946
4 reactions and 6 genes.
The model assigns no subsystems; reactions are grouped by the KEGG pathway of their KEGG reaction, so a group may be only a fragment of its pathway. Arrows are two-way because the pipeline did not curate directions.

- H(+) + D-alanyl-D-alanine + ADP + phosphate <-> 2 D-alanine zwitterion + ATP in the intracellular. D-alanine:D-alanine ligase (ADP-forming) (EC 6.3.2.4), encoded by BACAU_0429.
- pyruvate + D-glutamate <-> D-alanine zwitterion + 2-oxoglutarate in the intracellular. D-Alanine:2-oxoglutarate aminotransferase (EC 2.6.1.21), encoded by BACAU_0949.
- D-alanine zwitterion <-> L-alanine zwitterion in the intracellular. alanine racemase (EC 5.1.1.1), encoded by BACAU_0437 or BACAU_2267.
- H(+) + diphosphate(3-) + AMP + O-D-alanyl-poly(ribitol phosphate) <-> D-alanine zwitterion + poly(ribitol phosphate) + ATP in the intracellular. D-Alanine:poly(ribitol phosphate) ligase (AMP-forming) (EC 6.1.1.13), encoded by BACAU_3592 or BACAU_3594.

Genes: BACAU_0429, BACAU_0949, BACAU_0437, BACAU_2267, BACAU_3592, BACAU_3594